RNA degradation - Aeromonas veronii TH0426
KEGG pathway avo03018
Organism: Aeromonas veronii TH0426 (Prokaryotes > Bacteria > other Gammaproteobacteria > Aeromonas)
Projected from a reference pathway through KEGG orthologs, so not all of it need apply to this organism.
Class: Genetic Information Processing > Folding, sorting and degradation

The correct processing, quality control and turnover of cellular RNA molecules are critical to many aspects in the expression of genetic information. In eukaryotes, two major pathways of mRNA decay exist and both pathways are initiated by poly(A) shortening of the mRNA. In the 5' to 3' pathway, this is followed by decapping which then permits the 5' to 3' exonucleolytic degradation of transcripts. In the 3' to 5' pathway, the exosome, a large multisubunit complex, plays a key role. The exosome exists in archaeal cells, too. In bacteria, endoribonuclease E, a key enzyme involved in RNA decay and processing, organizes a protein complex called degradosome. RNase E or R interacts with the phosphate-dependent exoribonuclease polynucleotide phosphorylase, DEAD-box helicases, and additional factors in the RNA-degrading complex.

[Genes]
AMS64_20245: RNA pyrophosphohydrolase [K08311; EC 3.6.1.-]
AMS64_09855: ribonuclease [K08300; EC 3.1.26.12]
AMS64_00765: RNA helicase [K03732; EC 5.6.2.7]
eno (AMS64_04970): enolase [K01689; EC 4.2.1.11]
AMS64_18750: polynucleotide phosphorylase/polyadenylase [K00962; EC 2.7.7.8]
AMS64_09900: RNA helicase [K11927; EC 5.6.2.7]
AMS64_11000: ATP-dependent RNA helicase RhlE [K11927; EC 5.6.2.7]
AMS64_05230: DEAD/DEAH box helicase [K11927; EC 5.6.2.7]
AMS64_11815: RNA helicase [K11927; EC 5.6.2.7]
AMS64_20485: DEAD/DEAH box helicase [K11927; EC 5.6.2.7]
AMS64_04240: exoribonuclease R [K12573; EC 3.1.13.1]
AMS64_14595: RNA helicase [K05592; EC 5.6.2.7]
AMS64_01740: ATP-dependent DNA helicase RecQ [K03654; EC 5.6.2.4]
AMS64_09980: ATP-dependent DNA helicase RecQ [K03654; EC 5.6.2.4]
rho (AMS64_00775): transcription termination factor Rho [K03628]
AMS64_08865: 6-phosphofructokinase [K00850; EC 2.7.1.11]
dnaK (AMS64_16500): molecular chaperone DnaK [K04043]
groEL (AMS64_19780): molecular chaperone GroEL [K04077; EC 5.6.1.7]
AMS64_04405: RNA chaperone Hfq [K03666]
AMS64_19415: RNA-binding protein [K03666]
AMS64_15740: polyphosphate kinase [K00937; EC 2.7.4.1]
AMS64_14780: polyphosphate kinase [K22468; EC 2.7.4.34]
pcnB (AMS64_04820): poly(A) polymerase I [K00970; EC 2.7.7.19]
